One subsystem of AOryzifermentans (Anna-cell/mimeco), a genome-scale metabolic model of an organism or community that the file does not name: 3 reactions and 1 gene.

1. Allantoin amidohydrolase, EC 3.5.2.5
   H2O + Allantoin → Allantoate  (cytosol)
   Genes: WP_006116690.1

2. Allantoin amidohydrolase, EC 3.5.2.5
   H2O + (R)-Allantoin → Allantoate  (cytosol)
   Genes: WP_006116690.1

3. (S)(+)-Allantoin amidohydrolase, EC 3.5.2.5
   H2O + (S)-(+)-allantoin → Allantoate  (cytosol)
   Genes: WP_006116690.1

Subsystem: allantoin degradation to ureidoglycolate I (urea producing)